One subsystem of Path2Models BMID000000140683, a genome-scale metabolic model of Gordonia polyisoprenivorans (strain DSM 44266 / VH2): 95 reactions and 149 genes.
The model assigns no subsystems; reactions are grouped by the KEGG pathway of their KEGG reaction, so a group may be only a fragment of its pathway. Arrows are two-way because the pipeline did not curate directions.

1. ATP:pyruvate 2-O-phosphotransferase, EC 2.7.1.40
   pyruvate + ATP <=> H(+) + ADP + phosphoenolpyruvate  (intracellular)
   Genes: pyk [GPOL_c27000] or ndk [GPOL_c19580] or GPOL_RS00345 [GPOL_c00680] or GPOL_RS06415 [GPOL_c12880] or GPOL_RS07590 [GPOL_c15210] or GPOL_RS10365 [GPOL_c20720] or ppsA [GPOL_c48800] or MetaCyc_GJWY_2694_MONOMER

2. GTP:pyruvate 2-O-phosphotransferase, EC 2.7.1.40
   H(+) + pyruvate + GTP <=> H(+) + GDP(2-) + phosphoenolpyruvate  (intracellular)
   Genes: pyk [GPOL_c27000] or ndk [GPOL_c19580]

3. 2'-Deoxyguanosine 5'-diphosphate:oxidized-thioredoxin 2'-oxidoreductase, EC 1.17.4.1
   thioredoxin + GDP(2-) <=> thioredoxin disulfide + H2O + dGDP  (intracellular)
   Genes: GPOL_RS02755 [GPOL_c05540] or nrdF [GPOL_c30840] or nrdE [GPOL_c30860] or MetaCyc_GJWY_3080_MONOMER

4. ATP:dGMP phosphotransferase, EC 2.7.4.12, 2.7.4.8
   dGDP + ADP <=> ATP + dGMP(2-)  (intracellular)
   Genes: gmk [GPOL_c22520]

5. 2'-Deoxyguanosine 5'-monophosphate phosphohydrolase, EC 3.1.3.2, 3.1.3.31, 3.1.3.5, 3.1.3.6, 3.6.1.11
   H2O + dGMP(2-) <=> 2'-deoxyguanosine + phosphate  (intracellular)
   Genes: surE [GPOL_c00670]

6. Deoxyguanosine:orthophosphate ribosyltransferase, EC 2.4.2.1, 2.4.2.4
   guanine + 2-deoxy-alpha-D-ribose 1-phosphate(2-) <=> 2'-deoxyguanosine + phosphate  (intracellular)
   Genes: GPOL_RS08370 [GPOL_c16760]

7. dGTP triphosphohydrolase, EC 3.1.5.1
   H2O + dGTP(3-) <=> H(+) + triphosphate(4-) + 2'-deoxyguanosine  (intracellular)
   Genes: GPOL_RS14645 [GPOL_c29160]

8. ATP:deoxyguanosine 5'-phosphotransferase, EC 2.7.1.113, 2.7.1.74
   H(+) + dGMP(2-) + ADP <=> ATP + 2'-deoxyguanosine  (intracellular)
   Genes: surE [GPOL_c00670]

9. 2'-Deoxyguanosine 5'-triphosphate diphosphohydrolase, EC 3.5.4.25, 3.6.1.-, 3.6.1.19, 3.6.1.23, 3.6.1.55, 3.6.1.56
   H2O + dGTP(3-) <=> H(+) + diphosphate(3-) + dGMP(2-)  (intracellular)
   Genes: GPOL_RS07005 [GPOL_c14040] or rdgB [GPOL_c18670]

10. 5-phosphoribosylamine:diphosphate phospho-alpha-D-ribosyltransferase (glutamate-amidating), EC 2.4.2.14
   H2O + L-glutamine zwitterion + 5-phosphoribosyl diphosphate <=> diphosphate(3-) + 5-phosphonato-D-ribosylaminium(1-) + L-glutamate  (intracellular)
   Genes: purF [GPOL_c40770] or MetaCyc_GJWY_4069_MONOMER

11. Xanthosine-5'-phosphate:L-glutamine amido-ligase (AMP-forming), EC 6.3.4.1, 6.3.5.2
   H2O + 5'-xanthylate(2-) + ATP + L-glutamine zwitterion <=> 2 H(+) + diphosphate(3-) + GMP(3-) + AMP + L-glutamate  (intracellular)
   Genes: guaA [GPOL_c16120] or MetaCyc_GJWY_1655_MONOMER or MetaCyc_GJWY_2199_MONOMER or MetaCyc_GJWY_1609_MONOMER

12. 5'-Phosphoribosylformylglycinamide:L-glutamine amido-ligase (ADP-forming), EC 6.3.5.3
   H2O + ATP + L-glutamine zwitterion + N(2)-formyl-N(1)-(5-phospho-D-ribosyl)glycinamide(2-) <=> H(+) + 2-(Formamido)-N1-(5-prime-phosphoribosyl)acetamidine + ADP + L-glutamate + phosphate  (intracellular)
   Genes: purL [GPOL_c40870] or purQ [GPOL_c42000] or purS [GPOL_c42010] or MetaCyc_GJWY_4079_MONOMER or MetaCyc_GJWY_4192_MONOMER or MetaCyc_GJWY_4193_MONOMER

13. 2-(Formamido)-N1-(5-phosphoribosyl)acetamidine cyclo-ligase (ADP-forming), EC 6.3.3.1
   H(+) + ATP + 2-(Formamido)-N1-(5-prime-phosphoribosyl)acetamidine <=> H(+) + 5-amino-1-(5-phosphonato-D-ribosyl)imidazol-3-ium + ADP + phosphate  (intracellular)
   Genes: purM [GPOL_c40760] or MetaCyc_GJWY_4068_MONOMER

14. 5-amino-1-(5-phospho-D-ribosyl)imidazole:carbon-dioxide ligase (ADP-forming), EC 6.3.4.18
   2 H(+) + 5-carboxylatoamino-1-(5-O-phosphonato-D-ribosyl)imidazole(3-) + ADP + phosphate <=> ATP + 5-amino-1-(5-phosphonato-D-ribosyl)imidazol-3-ium + bicarbonate  (intracellular)
   Genes: GPOL_RS08675 [GPOL_c17370] or MetaCyc_GJWY_1734_MONOMER

15. 1-(5-phospho-D-ribosyl)-5-amino-4-imidazolecarboxylate carboxy-lyase, EC 4.1.1.21
   2 H(+) + 5-amino-1-(5-phosphonato-D-ribosyl)imidazole-4-carboxylate <=> CO(2) + 5-amino-1-(5-phosphonato-D-ribosyl)imidazol-3-ium  (intracellular)
   Genes: MetaCyc_GJWY_1734_MONOMER or MetaCyc_GJWY_1735_MONOMER

16. Urea amidohydrolase, EC 3.5.1.5
   2 H(+) + urea + H2O <=> CO(2) + 2 NH4(+)  (intracellular)
   Genes: GPOL_RS25640 [GPOL_174p00900] or GPOL_RS25645 [GPOL_174p00910] or GPOL_RS25650 [GPOL_174p00920] or MetaCyc_GJWY_5108_MONOMER or MetaCyc_GJWY_5109_MONOMER or MetaCyc_GJWY_5110_MONOMER

17. 2-oxo-4-hydroxy-4-carboxy-5-ureidoimidazoline decarboxylase, EC 4.1.1.-, 4.1.1.n1
   H(+) + 5-hydroxy-2-oxo-4-ureido-2,5-dihydro-1H-imidazole-5-carboxylate <=> CO(2) + Allantoin  (intracellular)
   Genes: uraD [GPOL_c17190] or MetaCyc_GJWY_1716_MONOMER

18. (S)(+)-Allantoin racemase, EC 5.1.99.3
   Allantoin <=> Allantoin  (intracellular)
   Genes: GPOL_RS18210 [GPOL_c36320]

19. Allantoin amidohydrolase, EC 3.5.2.5
   H2O + Allantoin <=> H(+) + allantoate  (intracellular)
   Genes: MetaCyc_GJWY_881_MONOMER

20. Allantoate amidinohydrolase, EC 3.5.3.4
   H2O + allantoate <=> urea + (-)-ureidoglycolate  (intracellular)
   Genes: alc [GPOL_c43440] or MetaCyc_GJWY_4335_MONOMER

21. ATP:carbamate phosphotransferase, EC 2.7.2.2
   2 H(+) + carbamoyl phosphate(2-) + ADP <=> CO(2) + NH4(+) + ATP  (intracellular)

22. Deoxyadenosine aminohydrolase, EC 3.5.4.17, 3.5.4.4
   H(+) + H2O + 2'-deoxyadenosine <=> NH4(+) + 2'-deoxyinosine  (intracellular)
   Genes: GPOL_RS00460 [GPOL_c00910] or GPOL_RS08335 [GPOL_c16690] or add [GPOL_c49780] or MetaCyc_GJWY_91_MONOMER or MetaCyc_GJWY_1666_MONOMER or MetaCyc_GJWY_4968_MONOMER

23. Deoxyinosine:orthophosphate ribosyltransferase, EC 2.4.2.1, 2.4.2.4
   hypoxanthine + 2-deoxy-alpha-D-ribose 1-phosphate(2-) <=> phosphate + 2'-deoxyinosine  (intracellular)
   Genes: GPOL_RS08370 [GPOL_c16760]

24. Adenosine aminohydrolase, EC 3.5.4.4
   H(+) + H2O + adenosine <=> NH4(+) + inosine  (intracellular)
   Genes: GPOL_RS00460 [GPOL_c00910] or GPOL_RS08335 [GPOL_c16690] or add [GPOL_c49780] or MetaCyc_GJWY_91_MONOMER or MetaCyc_GJWY_1666_MONOMER or MetaCyc_GJWY_4968_MONOMER

25. Inosine 5'-monophosphate phosphohydrolase, EC 3.1.3.1, 3.1.3.31, 3.1.3.5
   inosine + phosphate <=> IMP(2-) + H2O  (intracellular)
   Genes: surE [GPOL_c00670]

26. IMP:L-aspartate ligase (GDP-forming), EC 6.3.4.4
   H(+) + IMP(2-) + L-aspartate(1-) + GTP <=> 2 H(+) + GDP(2-) + N(6)-(1,2-dicarboxylatoethyl)-AMP(4-) + phosphate  (intracellular)
   Genes: GPOL_RS16255 [GPOL_c32380] or GPOL_RS21940 [GPOL_c43720] or MetaCyc_GJWY_3231_MONOMER or MetaCyc_GJWY_4363_MONOMER

27. N6-(1,2-dicarboxyethyl)AMP AMP-lyase (fumarate-forming), EC 4.3.2.2
   AMP + fumarate(2-) <=> N(6)-(1,2-dicarboxylatoethyl)-AMP(4-)  (intracellular)
   Genes: purB [GPOL_c42100] or MetaCyc_GJWY_4201_MONOMER

28. ATP:GMP phosphotransferase, EC 2.7.4.8
   H(+) + GMP(3-) + ATP <=> GDP(2-) + ADP  (intracellular)
   Genes: gmk [GPOL_c22520] or MetaCyc_GJWY_2249_MONOMER

29. polyribonucleotide:phosphate guanylyltransferase, EC 2.7.7.8
   A 3'-phosphopolynucleotide + phosphate <=> GDP(2-) + A 3'-phosphopolynucleotide  (intracellular)
   Genes: GPOL_RS10310 [GPOL_c20610]

30. polyribonucleotide:phosphate adenylyltransferase, EC 2.7.7.8
   A 3'-phosphopolynucleotide + phosphate <=> A 3'-phosphopolynucleotide + ADP  (intracellular)
   Genes: GPOL_RS10310 [GPOL_c20610]

31. ATP:polynucleotide adenylyltransferase, EC 2.7.7.19, 2.7.7.48, 2.7.7.6
   ATP + A 3'-phosphopolynucleotide <=> diphosphate(3-) + A 3'-phosphopolynucleotide  (intracellular)
   Genes: rpoZ [GPOL_c22530] or GPOL_RS17655 [GPOL_c35220] or GPOL_RS18880 [GPOL_c37670] or rpoB [GPOL_c37680]

32. GTP:RNA guanylyltransferase (DNA-directed), EC 2.7.7.48, 2.7.7.6
   A 3'-phosphopolynucleotide + GTP <=> diphosphate(3-) + A 3'-phosphopolynucleotide  (intracellular)
   Genes: rpoZ [GPOL_c22530] or GPOL_RS17655 [GPOL_c35220] or GPOL_RS18880 [GPOL_c37670] or rpoB [GPOL_c37680]

33. Deoxyadenosine 5'-triphosphate:DNA deoxynucleotidyltransferase (DNA-directed), EC 2.7.7.7
   diphosphate(3-) + DNA <=> dATP + DNA  (intracellular)
   Genes: dnaN [GPOL_c00020] or GPOL_RS01065 [GPOL_c02150] or GPOL_RS03800 [GPOL_c07620] or polA [GPOL_c26480] or dnaE [GPOL_c27520] or GPOL_RS14100 [GPOL_c28090] or holA [GPOL_c29630] or GPOL_RS23640 [GPOL_c47090]

34. ATP:dADP phosphotransferase, EC 2.7.4.6
   ATP + dADP <=> dATP + ADP  (intracellular)
   Genes: ndk [GPOL_c19580] or pyk [GPOL_c27000] or MetaCyc_GJWY_1955_MONOMER

35. dATP:pyruvate 2-O-phosphotransferase, EC 2.7.1.40
   pyruvate + dATP <=> H(+) + dADP + phosphoenolpyruvate  (intracellular)
   Genes: pyk [GPOL_c27000] or ndk [GPOL_c19580]

36. 2'-Deoxyadenosine 5'-diphosphate:oxidized-thioredoxin 2'-oxidoreductase, EC 1.17.4.1
   thioredoxin + ADP <=> thioredoxin disulfide + H2O + dADP  (intracellular)
   Genes: GPOL_RS02755 [GPOL_c05540] or nrdF [GPOL_c30840] or nrdE [GPOL_c30860] or MetaCyc_GJWY_3080_MONOMER or MetaCyc_GJWY_3077_MONOMER or MetaCyc_GJWY_3079_MONOMER

37. ATP:dAMP phosphotransferase, EC 2.7.4.11, 2.7.4.3
   dADP + ADP <=> ATP + dAMP  (intracellular)
   Genes: GPOL_RS17745 [GPOL_c35400]

38. 2'-Deoxyadenosine 5'-monophosphate phosphohydrolase, EC 3.1.3.5
   H2O + dAMP <=> 2'-deoxyadenosine + phosphate  (intracellular)
   Genes: surE [GPOL_c00670]

39. Deoxyadenosine:orthophosphate ribosyltransferase, EC 2.4.2.1, 2.4.2.4
   adenine + 2-deoxy-alpha-D-ribose 1-phosphate(2-) <=> 2'-deoxyadenosine + phosphate  (intracellular)
   Genes: GPOL_RS08370 [GPOL_c16760]

40. ATP:deoxyadenosine 5'-phosphotransferase, EC 2.7.1.74, 2.7.1.76
   H(+) + dAMP + ADP <=> ATP + 2'-deoxyadenosine  (intracellular)
   Genes: surE [GPOL_c00670]

41. dGTP:pyruvate 2-O-phosphotransferase, EC 2.7.1.40
   pyruvate + dGTP(3-) <=> H(+) + dGDP + phosphoenolpyruvate  (intracellular)
   Genes: pyk [GPOL_c27000] or ndk [GPOL_c19580]

42. ATP:dGDP phosphotransferase, EC 2.7.4.6
   H(+) + ATP + dGDP <=> dGTP(3-) + ADP  (intracellular)
   Genes: ndk [GPOL_c19580] or pyk [GPOL_c27000] or MetaCyc_GJWY_1955_MONOMER

43. Deoxyguanosine 5'-triphosphate:DNA deoxynucleotidyltransferase (DNA-directed), EC 2.7.7.7
   diphosphate(3-) + DNA <=> dGTP(3-) + DNA  (intracellular)
   Genes: dnaN [GPOL_c00020] or GPOL_RS01065 [GPOL_c02150] or GPOL_RS03800 [GPOL_c07620] or polA [GPOL_c26480] or dnaE [GPOL_c27520] or GPOL_RS14100 [GPOL_c28090] or holA [GPOL_c29630] or GPOL_RS23640 [GPOL_c47090]

44. AMP:diphosphate phospho-D-ribosyltransferase, EC 2.4.2.7, 2.4.2.8
   adenine + 5-phosphoribosyl diphosphate <=> diphosphate(3-) + AMP  (intracellular)
   Genes: GPOL_RS11070 [GPOL_c22120] or MetaCyc_GJWY_2209_MONOMER

45. Xanthosine-5'-phosphate:ammonia ligase (AMP-forming), EC 6.3.4.1, 6.3.5.2
   2 H(+) + diphosphate(3-) + GMP(3-) + AMP <=> NH4(+) + 5'-xanthylate(2-) + ATP  (intracellular)
   Genes: guaA [GPOL_c16120] or MetaCyc_GJWY_1609_MONOMER

46. inosine-5'-phosphate:NADP+ oxidoreductase (aminating), EC 1.6.6.8, 1.7.1.7
   2 H(+) + GMP(3-) + NADPH <=> IMP(2-) + NH4(+) + NADP(+)  (intracellular)
   Genes: MetaCyc_GJWY_1604_MONOMER

47. IMP:NAD+ oxidoreductase, EC 1.1.1.205
   H(+) + NADH(2-) + 5'-xanthylate(2-) <=> IMP(2-) + H2O + NAD(+)  (intracellular)
   Genes: guaB1 [GPOL_174p00840] or guaB [GPOL_c16060] or GPOL_RS08025 [GPOL_c16070] or MetaCyc_GJWY_1604_MONOMER or MetaCyc_GJWY_5102_MONOMER or MetaCyc_GJWY_1603_MONOMER

48. IMP:diphosphate phospho-D-ribosyltransferase, EC 2.4.2.8
   hypoxanthine + 5-phosphoribosyl diphosphate <=> diphosphate(3-) + IMP(2-)  (intracellular)
   Genes: hpt [GPOL_c43360] or MetaCyc_GJWY_4327_MONOMER

49. Inosine 5'-triphosphate pyrophosphohydrolase, EC 3.6.1.-, 3.6.1.19, 3.6.1.8
   H2O + ITP(3-) <=> H(+) + diphosphate(3-) + IMP(2-)  (intracellular)
   Genes: GPOL_RS07005 [GPOL_c14040] or rdgB [GPOL_c18670]

50. IMP 1,2-hydrolase (decyclizing), EC 2.1.2.3, 3.5.4.10
   IMP(2-) + H2O <=> 5-formamido-1-(5-phospho-D-ribosyl)imidazole-4-carboxamide(2-)  (intracellular)
   Genes: purH [GPOL_c12060] or MetaCyc_GJWY_1205_MONOMER

51. 10-Formyltetrahydrofolate:5'-phosphoribosyl-5-amino-4-imidazolecarboxamide formyltransferase, EC 2.1.2.3
   10-formyltetrahydrofolate(2-) + 5-amino-1-(5-phospho-D-ribosyl)imidazole-4-carboxamide(2-) <=> 5-formamido-1-(5-phospho-D-ribosyl)imidazole-4-carboxamide(2-) + (6S)-5,6,7,8-tetrahydrofolate  (intracellular)
   Genes: purH [GPOL_c12060] or purN [GPOL_c12050] or MetaCyc_GJWY_1205_MONOMER

52. 5-formaminoimidazole-4-carboxamide-1-beta-D-ribofuranosyl 5'-monophosphate synthetase, EC 6.3.4.-
   ATP + 5-amino-1-(5-phospho-D-ribosyl)imidazole-4-carboxamide(2-) + formate <=> 5-formamido-1-(5-phospho-D-ribosyl)imidazole-4-carboxamide(2-) + ADP + phosphate  (intracellular)
   Genes: purH [GPOL_c12060]

53. 10-Formyltetrahydrofolate:5'-phosphoribosylglycinamide formyltransferase, EC 2.1.2.2
   H(+) + N(2)-formyl-N(1)-(5-phospho-D-ribosyl)glycinamide(2-) + (6S)-5,6,7,8-tetrahydrofolate <=> 10-formyltetrahydrofolate(2-) + N(1)-(5-phospho-D-ribosyl)glycinamide(1-)  (intracellular)
   Genes: purN [GPOL_c12050] or purH [GPOL_c12060] or MetaCyc_GJWY_1204_MONOMER

54. 5-Phospho-D-ribosylamine:glycine ligase (ADP-forming), EC 6.3.4.13
   H(+) + N(1)-(5-phospho-D-ribosyl)glycinamide(1-) + ADP + phosphate <=> glycine + ATP + 5-phosphonato-D-ribosylaminium(1-)  (intracellular)
   Genes: purD [GPOL_c42190] or MetaCyc_GJWY_4210_MONOMER

55. 5'-Inosinate phosphoribohydrolase, EC 3.2.2.12
   hypoxanthine + D-ribose 5-phosphate <=> IMP(2-) + H2O  (intracellular)
   Genes: hpt [GPOL_c43360]

56. XMP:pyrophosphate phosphoribosyltransferase, EC 2.4.2.22, 2.4.2.8
   9H-xanthine + 5-phosphoribosyl diphosphate <=> diphosphate(3-) + 5'-xanthylate(2-)  (intracellular)
   Genes: hpt [GPOL_c43360]

57. GMP:diphosphate 5-phospho-alpha-D-ribosyltransferase, EC 2.4.2.22, 2.4.2.7, 2.4.2.8
   guanine + 5-phosphoribosyl diphosphate <=> diphosphate(3-) + GMP(3-)  (intracellular)
   Genes: hpt [GPOL_c43360] or GPOL_RS11070 [GPOL_c22120] or MetaCyc_GJWY_4327_MONOMER

58. Guanosine 5'-monophosphate phosphohydrolase, EC 3.1.3.1, 3.1.3.2, 3.1.3.25, 3.1.3.31, 3.1.3.5, 3.1.3.6, 3.6.1.11
   guanosine + phosphate <=> GMP(3-) + H2O  (intracellular)
   Genes: surE [GPOL_c00670]

59. GTP diphosphohydrolase (diphosphate-forming), EC 3.5.4.25, 3.6.1.19, 3.6.1.55, 3.6.1.8, 3.6.1.9
   H2O + GTP <=> H(+) + diphosphate(3-) + GMP(3-)  (intracellular)
   Genes: GPOL_RS07005 [GPOL_c14040] or rdgB [GPOL_c18670]

60. ATP:sulfate adenylyltransferase, EC 2.7.7.4
   H(+) + ATP + sulfate <=> diphosphate(3-) + adenosine 5'-phosphosulfate  (intracellular)
   Genes: cysD [GPOL_c14180] or cysC [GPOL_c14190] or cysD [GPOL_c29440] or cysC [GPOL_c40910] or cysD [GPOL_c40920] or MetaCyc_GJWY_1416_MONOMER or MetaCyc_GJWY_1417_MONOMER or MetaCyc_GJWY_2937_MONOMER or MetaCyc_GJWY_2938_MONOMER or MetaCyc_GJWY_4083_MONOMER or MetaCyc_GJWY_4084_MONOMER

61. ATP:adenylylsulfate 3'-phosphotransferase, EC 2.7.1.25
   H(+) + 3'-phosphoadenosine-5'-phosphosulfate + ADP <=> adenosine 5'-phosphosulfate + ATP  (intracellular)
   Genes: cysC [GPOL_c14190] or cysC [GPOL_c40910] or GPOL_RS19290 [GPOL_c38490] or GPOL_RS20530 [GPOL_c40900] or MetaCyc_GJWY_1417_MONOMER

62. XTP pyrophosphohydrolase, EC 3.6.1.-, 3.6.1.19
   H(+) + diphosphate(3-) + 5'-xanthylate(2-) <=> XTP(3-) + H2O  (intracellular)
   Genes: GPOL_RS07005 [GPOL_c14040] or rdgB [GPOL_c18670]

63. 2'-Deoxyinosine-5'-triphosphate pyrophosphohydrolase, EC 3.6.1.-, 3.6.1.19
   dITP + H2O <=> H(+) + diphosphate(3-) + dIMP  (intracellular)
   Genes: GPOL_RS07005 [GPOL_c14040] or rdgB [GPOL_c18670]

64. 1-(5'-Phosphoribosyl)-5-amino-4-imidazolecarboxamide:pyrophosphate phosphoribosyltransferase, EC 2.4.2.7
   5-phosphoribosyl diphosphate + 5-amino-4-imidazolecarboxyamide <=> diphosphate(3-) + 5-amino-1-(5-phospho-D-ribosyl)imidazole-4-carboxamide(2-)  (intracellular)
   Genes: GPOL_RS11070 [GPOL_c22120]

65. 1-(5'-Phosphoribosyl)-5-amino-4-(N-succinocarboxamide)-imidazole AMP-lyase, EC 4.3.2.2
   (2S)-2-[5-amino-1-(5-O-phosphonato-beta-D-ribosyl)imidazole-4-carboxamido]succinate <=> 5-amino-1-(5-phospho-D-ribosyl)imidazole-4-carboxamide(2-) + fumarate(2-)  (intracellular)
   Genes: purB [GPOL_c42100] or MetaCyc_GJWY_4201_MONOMER

66. ATP diphosphate-lyase (cyclizing; 3',5'-cyclic-AMP-forming), EC 4.6.1.1
   ATP <=> diphosphate(3-) + 3',5'-cyclic AMP(1-)  (intracellular)
   Genes: MetaCyc_GJWY_543_MONOMER or MetaCyc_GJWY_760_MONOMER or MetaCyc_GJWY_3991_MONOMER or MetaCyc_GJWY_4356_MONOMER

67. GTP diphosphate-lyase (cyclizing; 3',5'-cyclic-GMP-forming), EC 4.6.1.1, 4.6.1.2
   diphosphate(3-) + 3',5'-cyclic GMP(1-) <=> GTP  (intracellular)
   Genes: MetaCyc_GJWY_2419_MONOMER or MetaCyc_GJWY_3991_MONOMER

68. guanosine-3',5'-bis(diphosphate) 3'-diphosphohydrolase, EC 3.1.7.2
   H(+) + guanosine 3',5'-bis(diphosphate) + H2O <=> diphosphate(3-) + GDP(2-)  (intracellular)
   Genes: MetaCyc_GJWY_2211_MONOMER

69. ATP:GDP phosphotransferase, EC 2.7.4.6, 2.7.4.8
   H(+) + GTP + ADP <=> ATP + GDP(2-)  (intracellular)
   Genes: ndk [GPOL_c19580] or pyk [GPOL_c27000] or MetaCyc_GJWY_1955_MONOMER

70. GTP phosphohydrolase, EC 3.6.1.15, 3.6.1.3, 3.6.1.5, 3.6.5.-, 3.6.5.1, 3.6.5.2, 3.6.5.3, 3.6.5.4, 3.6.5.5, 3.6.5.6, 3.6.5.n1
   H(+) + H2O + GTP <=> H(+) + GDP(2-) + phosphate  (intracellular)
   Genes: MetaCyc_GJWY_3445_MONOMER

71. Xanthosine 5'-phosphate phosphohydrolase, EC 3.1.3.5
   H2O + 5'-xanthylate(2-) <=> xanthosine + phosphate  (intracellular)
   Genes: surE [GPOL_c00670]

72. Xanthosine:orthophosphate ribosyltransferase, EC 2.4.2.-, 2.4.2.1
   9H-xanthine + alpha-D-ribose 1-phosphate(2-) <=> xanthosine + phosphate  (intracellular)
   Genes: GPOL_RS08370 [GPOL_c16760] or MetaCyc_GJWY_3205_MONOMER or MetaCyc_GJWY_1673_MONOMER

73. urate,NADH:oxygen oxidoreductase (5-hydroxyisourate forming), EC 1.14.13.113
   H(+) + NADH(2-) + dioxygen + 7,9-dihydro-1H-purine-2,6,8(3H)-trione <=> 5-hydroxyisouric acid + H2O + NAD(+)  (intracellular)
   Genes: hpxO [GPOL_c30910]

74. 5-hydroxyisourate amidohydrolase, EC 3.5.2.17
   H(+) + 5-hydroxy-2-oxo-4-ureido-2,5-dihydro-1H-imidazole-5-carboxylate <=> 5-hydroxyisouric acid + H2O  (intracellular)
   Genes: uraH [GPOL_c17180] or MetaCyc_GJWY_1715_MONOMER

75. Urate:oxygen oxidoreductase, EC 1.7.3.3
   H2O + dioxygen + 7,9-dihydro-1H-purine-2,6,8(3H)-trione <=> 5-hydroxyisouric acid + hydrogen peroxide  (intracellular)
   Genes: hpxO [GPOL_c30910]

76. Guanine aminohydrolase, EC 3.5.4.3
   H(+) + H2O + guanine <=> NH4(+) + 9H-xanthine  (intracellular)
   Genes: MetaCyc_GJWY_658_MONOMER

77. inosine:phosphate alpha-D-ribosyltransferase, EC 2.4.2.1, 2.4.2.15, 2.4.2.44
   hypoxanthine + alpha-D-ribose 1-phosphate(2-) <=> inosine + phosphate  (intracellular)
   Genes: GPOL_RS08370 [GPOL_c16760]

78. ATP:D-ribose-5-phosphate diphosphotransferase, EC 2.7.6.1
   H(+) + AMP + 5-phosphoribosyl diphosphate <=> ATP + D-ribose 5-phosphate  (intracellular)
   Genes: GPOL_RS06850 [GPOL_c13730] or MetaCyc_GJWY_1371_MONOMER

79. D-Ribose 1,5-phosphomutase, EC 5.4.2.2, 5.4.2.7
   alpha-D-ribose 1-phosphate(2-) <=> D-ribose 5-phosphate  (intracellular)
   Genes: pgm [GPOL_c32500]

80. ADP-ribose ribophosphohydrolase, EC 3.6.1.-, 3.6.1.13, 3.6.1.21, 3.6.1.53
   H2O + ADP-D-ribose <=> 2 H(+) + AMP + D-ribose 5-phosphate  (intracellular)
   Genes: GPOL_RS12980 [GPOL_c25890] or MetaCyc_GJWY_2584_MONOMER

81. 1-(5-Phosphoribosyl)-5-amino-4-carboxyimidazole:L-aspartate ligase (ADP-forming), EC 6.3.2.6
   H(+) + (2S)-2-[5-amino-1-(5-O-phosphonato-beta-D-ribosyl)imidazole-4-carboxamido]succinate + ADP + phosphate <=> ATP + L-aspartate(1-) + 5-amino-1-(5-phosphonato-D-ribosyl)imidazole-4-carboxylate  (intracellular)
   Genes: GPOL_RS21115 [GPOL_c42080] or MetaCyc_GJWY_4199_MONOMER

82. 5-carboxyamino-1-(5-phospho-D-ribosyl)imidazole carboxymutase, EC 5.4.99.18
   5-amino-1-(5-phosphonato-D-ribosyl)imidazole-4-carboxylate <=> 5-carboxylatoamino-1-(5-O-phosphonato-D-ribosyl)imidazole(3-)  (intracellular)
   Genes: purE [GPOL_c17380] or MetaCyc_GJWY_1735_MONOMER

83. ATP:ADP phosphatransferase, EC 2.4.2.12, 2.7.4.6, 3.6.4.10
   ATP + ADP <=> ATP + ADP  (intracellular)
   Genes: ndk [GPOL_c19580] or pyk [GPOL_c27000]

84. ATP:AMP phosphotransferase, EC 2.7.4.3
   AMP + ATP <=> 2 ADP  (intracellular)
   Genes: GPOL_RS17745 [GPOL_c35400] or MetaCyc_GJWY_2866_MONOMER or MetaCyc_GJWY_3532_MONOMER

85. ATP:adenosine 5'-phosphotransferase, EC 2.7.1.20, 2.7.1.74
   H(+) + AMP + ADP <=> adenosine + ATP  (intracellular)
   Genes: GPOL_RS14165 [GPOL_c28230] or surE [GPOL_c00670] or MetaCyc_GJWY_2816_MONOMER

86. Adenosine 5'-monophosphate phosphohydrolase, EC 3.1.3.1, 3.1.3.2, 3.1.3.31, 3.1.3.5, 3.1.3.6, 3.6.1.11, 3.6.1.5, 3.6.1.9
   adenosine + phosphate <=> AMP + H2O  (intracellular)
   Genes: surE [GPOL_c00670] or GPOL_RS14165 [GPOL_c28230]

87. Adenosine:phosphate alpha-D-ribosyltransferase, EC 2.4.2.1, 2.4.2.28
   adenosine + phosphate <=> adenine + alpha-D-ribose 1-phosphate(2-)  (intracellular)
   Genes: GPOL_RS08370 [GPOL_c16760]

88. Adenosine ribohydrolase, EC 3.2.2.1, 3.2.2.7, 3.2.2.8
   H2O + adenosine <=> adenine + beta-D-ribose  (intracellular)
   Genes: GPOL_RS08370 [GPOL_c16760]

89. guanosine:phosphate alpha-D-ribosyltransferase, EC 2.4.2.1, 2.4.2.15
   guanine + alpha-D-ribose 1-phosphate(2-) <=> guanosine + phosphate  (intracellular)
   Genes: GPOL_RS08370 [GPOL_c16760] or MetaCyc_GJWY_1673_MONOMER

90. ATP:IDP phosphotransferase, EC 2.7.4.6
   H(+) + ATP + IDP <=> ITP(3-) + ADP  (intracellular)
   Genes: ndk [GPOL_c19580]

91. guanosine 3'-diphosphate 5'-triphosphate 5'-phosphohydrolase, EC 3.6.1.11, 3.6.1.40
   2 H(+) + guanosine 3',5'-bis(diphosphate) + phosphate <=> H(+) + guanosine 3'-diphosphate 5'-triphosphate + H2O  (intracellular)
   Genes: GPOL_RS05165 [GPOL_c10320] or GPOL_RS07125 [GPOL_c14290]

92. ATP:GTP 3'-diphosphotransferase, EC 2.7.6.5
   H(+) + AMP + guanosine 3'-diphosphate 5'-triphosphate <=> ATP + GTP  (intracellular)
   Genes: GPOL_RS11080 [GPOL_c22140] or MetaCyc_GJWY_2211_MONOMER

93. ATP:dIDP phosphotransferase, EC 2.7.4.6
   dIDP + ATP <=> dITP + ADP  (intracellular)
   Genes: ndk [GPOL_c19580]

94. ATP phosphohydrolase, EC 3.6.3.6
   H2O + ATP <=> H(+) + ADP + phosphate  (intracellular)
   Genes: MetaCyc_GJWY_181_MONOMER or MetaCyc_GJWY_183_MONOMER or MetaCyc_GJWY_1887_MONOMER or MetaCyc_GJWY_3347_MONOMER or MetaCyc_GJWY_3352_MONOMER or MetaCyc_GJWY_2203_MONOMER or MetaCyc_GJWY_2204_MONOMER or MetaCyc_GJWY_2135_MONOMER or MetaCyc_GJWY_5147_MONOMER or MetaCyc_GJWY_1907_MONOMER or MetaCyc_GJWY_2333_MONOMER or MetaCyc_GJWY_2676_MONOMER or MetaCyc_GJWY_2965_MONOMER or MetaCyc_GJWY_3549_MONOMER or MetaCyc_GJWY_4871_MONOMER or MetaCyc_GJWY_4978_MONOMER or MetaCyc_GJWY_1864_MONOMER

95. ADP:ATP adenylyltransferase, EC 2.7.7.53
   H(+) + ATP + ADP <=> P(1),P(4)-bis(5'-adenosyl) tetraphosphate(4-) + phosphate  (intracellular)
   Genes: MetaCyc_GJWY_2189_MONOMER

Subsystem: Purine metabolism